output (mishakula-group/BioEMMA_article): NAD(P)/NADPH interconversion
Organism: an organism or community that the file does not name
20 reactions and 17 genes.

1. ATP:NAD+ 2'-phosphotransferase (rxn00077_c0), EC 2.7.1.23
   ATP + NAD => H+ + ADP + NADP  (cytosol)
   Genes: GJPNBCKF_00674

2. ATP:NADH 2'-phosphotransferase (rxn00078_c0), EC 2.7.1.86, 2.7.1.96
   ATP + NADH => H+ + ADP + NADPH  (cytosol)
   Genes: GJPNBCKF_00674

3. quinone reductase (rxn05747_c0), EC 7.1.1.2, 1.6.5.3
   H+ + NADH + Menaquinone 7 => NAD + mql7  (cytosol)
   Genes: GJPNBCKF_02683 or GJPNBCKF_03154 or GJPNBCKF_03606

4. NADH:ubiquinone oxidoreductase (rxn06108_c0), EC 1.6.5.9
   H+ + NADH + Q => NAD + QH2  (cytosol)
   Genes: (GJPNBCKF_01001 and GJPNBCKF_01002 and GJPNBCKF_01003 and GJPNBCKF_01005 and (GJPNBCKF_01006 or GJPNBCKF_01013) and GJPNBCKF_01007 and GJPNBCKF_01008 and GJPNBCKF_01009 and GJPNBCKF_01010 and GJPNBCKF_01011 and GJPNBCKF_01012 and GJPNBCKF_01385) or GJPNBCKF_03154

5. NADH dehydrogenase (ubiquinone-8 & 3 protons) (periplasm) (rxn08972_c0), EC 7.1.1.2, 1.6.5.3
   5 H+ [cytosol] + NADH [cytosol] + Ubiquinone-8 [cytosol] <=> NAD [cytosol] + 4 H+ [extracellular space] + Ubiquinol-8 [cytosol]
   Genes: GJPNBCKF_03154

6. dihydronicotinamide adenine dinucleotide-coenzyme Q reductase (rxn08975_c0), EC 7.1.1.2, 1.6.5.3
   H+ + NADH + Ubiquinone-8 => NAD + Ubiquinol-8  (cytosol)
   Genes: GJPNBCKF_03154

7. Complex I dehydrogenase (rxn09523_c0), EC 7.1.1.2, 1.6.5.3
   H+ + NADH + Ubiquinone-6 => NAD + Ubiquinol-6  (cytosol)
   Genes: GJPNBCKF_03154

8. NAD kinase (GTP) (rxn10056_c0), EC 2.7.1.23
   NAD + GTP => H+ + NADP + GDP  (cytosol)
   Genes: GJPNBCKF_00674

9. NAD kinase (dATP) (rxn10057_c0), EC 2.7.1.23
   NAD + dATP => H+ + NADP + dADP  (cytosol)
   Genes: GJPNBCKF_00674

10. NAD kinase (dGTP) (rxn10058_c0), EC 2.7.1.23
   NAD + dGTP => H+ + NADP + dGDP  (cytosol)
   Genes: GJPNBCKF_00674

11. NAD kinase (dCTP) (rxn10059_c0), EC 2.7.1.23
   NAD + dCTP => H+ + NADP + dCDP  (cytosol)
   Genes: GJPNBCKF_00674

12. NAD kinase (dTTP) (rxn10060_c0), EC 2.7.1.23
   NAD + TTP => H+ + NADP + dTDP  (cytosol)
   Genes: GJPNBCKF_00674

13. NADH dehydrogenase (menaquinone-7 & 4 protons) (rxn13727_c0), EC 7.1.1.2, 1.6.5.3
   5 H+ [cytosol] + NADH [cytosol] + Menaquinone 7 [cytosol] => NAD [cytosol] + 4 H+ [extracellular space] + mql7 [cytosol]
   Genes: GJPNBCKF_03154

14. NADH dehydrogenase (methylmenaquinone-7 & 4 protons) (rxn13729_c0), EC 7.1.1.2, 1.6.5.3
   5 H+ [cytosol] + NADH [cytosol] + methylmenaquinone 7 [cytosol] <=> NAD [cytosol] + 4 H+ [extracellular space] + methymenaquinol 7 [cytosol]
   Genes: GJPNBCKF_03154

15. NADH dehydrogenase (menaquinone-8 & 0 protons) (rxn08971_c0), EC 7.1.1.2, 1.6.5.3
   H+ + NADH + Menaquinone 8 => NAD + Menaquinol 8  (cytosol)
   Genes: GJPNBCKF_03154

16. NADH dehydrogenase (menaquinone-8 & 3 protons) (periplasm) (rxn08973_c0), EC 7.1.1.2, 1.6.5.3
   NAD [cytosol] + 3 H+ [extracellular space] + Menaquinol 8 [cytosol] => 4 H+ [cytosol] + NADH [cytosol] + Menaquinone 8 [cytosol]
   Genes: GJPNBCKF_03154

17. NADH dehydrogenase (menaquinone-8 & 2 protons) (rxn10123_c0), EC 7.1.1.2, 1.6.5.3
   3 H+ [cytosol] + NADH [cytosol] + Menaquinone 8 [cytosol] => NAD [cytosol] + 2 H+ [extracellular space] + Menaquinol 8 [cytosol]
   Genes: GJPNBCKF_03154

18. NADH dehydrogenase (demethylmenaquinone-8 & 3 protons) (periplasm) (rxn08974_c0), EC 7.1.1.2, 1.6.5.3
   NAD [cytosol] + 3 H+ [extracellular space] + 2-Demethylmenaquinol 8 [cytosol] => 4 H+ [cytosol] + NADH [cytosol] + 2-Demethylmenaquinone 8 [cytosol]
   Genes: GJPNBCKF_03154

19. quinone reductase (rxn08976_c0), EC 7.1.1.2, 1.6.5.3
   H+ + NADH + 2-Demethylmenaquinone 8 => NAD + 2-Demethylmenaquinol 8  (cytosol)
   Genes: GJPNBCKF_02683 or GJPNBCKF_03154 or GJPNBCKF_03606

20. NADH dehydrogenase (demethylmenaquinone-8 & 2.8 protons) (rxn10124_c0), EC 7.1.1.2, 1.6.5.3
   3.8 H+ [cytosol] + NADH [cytosol] + 2-Demethylmenaquinone 8 [cytosol] => NAD [cytosol] + 2.8 H+ [extracellular space] + 2-Demethylmenaquinol 8 [cytosol]
   Genes: GJPNBCKF_03154